One carbon pool by folate in Lactobacillus helveticus DSM 20075 = CGMCC 1.1877
Subsystem of Lactobacillus helveticus DSM 20075 (Tjmoutinho/Lactobacillus), a genome-scale metabolic model of Lactobacillus helveticus DSM 20075 = CGMCC 1.1877. It holds 9 reactions and 7 genes.
The model file names no subsystems; reactions are grouped by the subsystem or pathway that their identifiers have in BiGG, VMH, KEGG or MetaCyc, so a group may be only a fragment of its pathway.

reaction | equation | compartment | EC | gene rule | PMID
rxn00910_c: 5-methyltetrahydrofolate:NADP+ oxidoreductase | NADP + 5-Methyltetrahydrofolate <-> NADPH + H+ + 5-10-Methylenetetrahydrofolate | cytosol | 1.5.1.20 | 585520_._4_._peg_._215 | -
rxn00907_c: 5,10-methylenetetrahydrofolate:NADP+ oxidoreductase | NADP + 5-10-Methylenetetrahydrofolate <-> NADPH + 5-10-Methenyltetrahydrofolate | cytosol | 1.5.1.5 | 585520_._4_._peg_._1645 and 585520_._4_._peg_._1645 | -
rxn01211_c: 5,10-Methenyltetrahydrofolate 5-hydrolase(decyclizing) | H2O + 5-10-Methenyltetrahydrofolate <-> H+ + 10-Formyltetrahydrofolate | cytosol | 3.5.4.9 | (585520_._4_._peg_._1230 or 585520_._4_._peg_._1494) or (585520_._4_._peg_._1645 and 585520_._4_._peg_._1645) | -
rxn00690_c: Formate:tetrahydrofolate ligase (ADP-forming) | ATP + Formate + Tetrahydrofolate <-> ADP + Phosphate + 10-Formyltetrahydrofolate | cytosol | 6.3.4.3 | 585520_._4_._peg_._1230 or 585520_._4_._peg_._1494 | -
rxn04954_c: 5-methyltetrahydrofolate:NAD+ oxidoreductase | NAD + 5-Methyltetrahydrofolate <-> NADH + H+ + 5-10-Methylenetetrahydrofolate | cytosol | 1.5.1.20 | 585520_._4_._peg_._215 | -
rxn02283_c: 5-Formyltetrahydrofolate:L-glutamate N-formiminotransferase | L-Glutamate + 5-Formyltetrahydrofolate <-> H+ + Tetrahydrofolate + N-Formyl-L-glutamate | cytosol | 2.1.2.5 | 585520_._4_._peg_._1634 | -
rxn00686_c: 5,6,7,8-Tetrahydrofolate:NADP+ oxidoreductase | NADP + Tetrahydrofolate <-> NADPH + H+ + Dihydrofolate | cytosol | 1.5.1.3 | 585520_._4_._peg_._940 | -
rxn01602_c: Dihydrofolate:NADP+ oxidoreductase | NADP + Dihydrofolate <-> NADPH + H+ + Folate | cytosol | 1.5.1.3 | 585520_._4_._peg_._940 | -
rxn01653_c: 5-Formyltetrahydrofolate cyclo-ligase (ADP-forming) | ATP + 5-Formyltetrahydrofolate -> ADP + Phosphate + 5-10-Methenyltetrahydrofolate | cytosol | 6.3.3.2 | 585520_._4_._peg_._1312 | -

Genes: 585520_._4_._peg_._215, 585520_._4_._peg_._1645, 585520_._4_._peg_._1634, 585520_._4_._peg_._1230, 585520_._4_._peg_._1494, 585520_._4_._peg_._1312, 585520_._4_._peg_._940